One subsystem of "'Nostoc azollae' 0708" (bernardnguyen/RetSynth), a genome-scale metabolic model of 'Nostoc azollae' 0708: 10 reactions and 17 genes.
The model file names no subsystems; reactions are grouped by the subsystem or pathway that their identifiers have in BiGG, VMH, KEGG or MetaCyc, so a group may be only a fragment of its pathway.

1. acetyl-CoA:L-serine O-acetyltransferase, EC 2.3.1.30
   Acetyl-CoA + L-Serine → CoA + O-Acetyl-L-serine  (cytosol)
   Genes: 551115_._6_._peg_._1545 or 551115_._6_._peg_._1863

2. O3-acetyl-L-serine:hydrogen-sulfide 2-amino-2-carboxyethyltransferase, EC 2.5.1.47, 2.5.1.65
   H2S + O-Acetyl-L-serine → Acetate + L-Cysteine  (cytosol)
   Genes: 551115_._6_._peg_._1345 or 551115_._6_._peg_._1346 or 551115_._6_._peg_._1347 or 551115_._6_._peg_._1348 or 551115_._6_._peg_._4448 or 551115_._6_._peg_._4939

3. S-methyl-5'-thioadenosine:phosphate S-methyl-5-thio-alpha-D-ribosyl-transferase, EC 2.4.2.28
   Phosphate + 5-Methylthioadenosine ⇌ Adenine + methylthioribose-1-phosphate  (cytosol)
   Genes: 551115_._6_._peg_._2134

4. Acetyl-CoA:L-homoserine O-acetyltransferase, EC 2.3.1.31
   Acetyl-CoA + L-Homoserine → CoA + O-Acetyl-L-homoserine  (cytosol)
   Genes: 551115_._6_._peg_._5702

5. 3-sulfolactate bisulfite-lyase, EC 4.4.1.24
   3-Sulfolactate ⇌ Pyruvate + Sulfite  (cytosol)
   Genes: 551115_._6_._peg_._1637

6. 3-Mercaptopyruvate:cyanide sulfurtransferase, EC 2.8.1.2
   Sulfite + Mercaptopyruvate ⇌ Pyruvate + H2S2O3  (cytosol)
   Genes: 551115_._6_._peg_._6596

7. 1,2-dihydroxy-5-(methylthio)pent-1-en-3-one:oxygen oxidoreductase (formate-forming), EC 1.13.11.54
   O2 + 1,2-dihydroxy-3-keto-5-methylthiopentene → Formate + 2 H+ + 4-methylthio 2-oxobutyrate  (cytosol)
   Genes: 551115_._6_._peg_._1042

8. S-Adenosyl-L-homocysteine hydrolase, EC 3.3.1.1
   H2O + S-Adenosyl-homocysteine ⇌ Homocysteine + Adenosine  (cytosol)
   Genes: 551115_._6_._peg_._1141

9. 5-Methyltetrahydrofolate:L-homocysteine S-methyltransferase, EC 2.1.1.13
   Homocysteine + 5-Methyltetrahydrofolate ⇌ L-Methionine + Tetrahydrofolate  (cytosol)
   Genes: 551115_._6_._peg_._2227

10. ATP:L-methionine S-adenosyltransferase, EC 2.5.1.6
   H2O + ATP + L-Methionine → Phosphate + PPi + S-Adenosyl-L-methionine + H+  (cytosol)
   Genes: 551115_._6_._peg_._1774 or 551115_._6_._peg_._6328

Genes: 551115_._6_._peg_._1545, 551115_._6_._peg_._1863, 551115_._6_._peg_._1345, 551115_._6_._peg_._1346, 551115_._6_._peg_._1347, 551115_._6_._peg_._1348, 551115_._6_._peg_._4448, 551115_._6_._peg_._4939, 551115_._6_._peg_._2134, 551115_._6_._peg_._1774, 551115_._6_._peg_._6328, 551115_._6_._peg_._6596, 551115_._6_._peg_._5702, 551115_._6_._peg_._1637, 551115_._6_._peg_._1042, 551115_._6_._peg_._2227, 551115_._6_._peg_._1141

Subsystem: Cysteine and methionine metabolism